Taurine and hypotaurine metabolism in Sulfolobus islandicus (strain Y.N.15.51 / Yellowstone #2)
Subsystem of Path2Models BMID000000142016, a genome-scale metabolic model of Sulfolobus islandicus (strain Y.N.15.51 / Yellowstone #2). It holds 3 reactions and 5 genes.
The model assigns no subsystems; reactions are grouped by the KEGG pathway of their KEGG reaction, so a group may be only a fragment of its pathway. Arrows are two-way because the pipeline did not curate directions.

- taurine + (5-L-Glutamyl)-peptide <-> a peptide + 5-Glutamyl-taurine in the intracellular. (5-L-glutamyl)-peptide:taurine 5-glutamyltransferase (EC 2.3.2.2), encoded by YN1551_RS03095 [YN1551_0646].
- H2O + NAD(+) + L-glutamate <-> H(+) + NADH(2-) + NH4(+) + 2-oxoglutarate in the intracellular. L-glutamate:NAD+ oxidoreductase (deaminating) (EC 1.4.1.2, 1.4.1.3, 1.4.1.4), encoded by YN1551_RS09165 [YN1551_1875] or YN1551_RS11925 [YN1551_2473] or YN1551_RS07500 [YN1551_1538].
- 2-oxoglutarate + taurine <-> sulfoacetaldehyde + L-glutamate in the intracellular. taurine:2-oxoglutarate aminotransferase (EC 2.6.1.55), encoded by YN1551_RS14165 [YN1551_2956].

Genes: YN1551_RS09165, YN1551_RS11925, YN1551_RS07500, YN1551_RS03095, YN1551_RS14165